Pathway: Lysine biosynthesis - Acinetobacter sp. ESL0695
KEGG pathway aces00300
Organism: Acinetobacter sp. ESL0695
Genes are placed on KEGG's reference pathway by orthology. The organism may not use every step.
Only part of this genome's gene assignments is listed here.
Class: Metabolism > Amino acid metabolism

## Reactions
  L-Aspartate => 4-Phospho-L-aspartate. ATP + L-Aspartate <=> ADP + 4-Phospho-L-aspartate (R00480, EC 2.7.2.4). Catalysed by aspartate kinase: OZX61_04510.
  (2S,4S)-4-Hydroxy-2,3,4,5-tetrahydrodipicolinate => 2,3,4,5-Tetrahydrodipicolinate. 2,3,4,5-Tetrahydrodipicolinate + NAD+ + H2O <=> (2S,4S)-4-Hydroxy-2,3,4,5-tetrahydrodipicolinate + NADH + H+ (R04198, EC 1.17.1.8). Catalysed by 4-hydroxy-tetrahydrodipicolinate reductase: dapB (OZX61_00265).
  (2S,4S)-4-Hydroxy-2,3,4,5-tetrahydrodipicolinate => 2,3,4,5-Tetrahydrodipicolinate. 2,3,4,5-Tetrahydrodipicolinate + NADP+ + H2O <=> (2S,4S)-4-Hydroxy-2,3,4,5-tetrahydrodipicolinate + NADPH + H+ (R04199, EC 1.17.1.8). Catalysed by 4-hydroxy-tetrahydrodipicolinate reductase: dapB.
  LL-2,6-Diaminoheptanedioate <=> meso-2,6-Diaminoheptanedioate (R02735, EC 5.1.1.7). Catalysed by diaminopimelate epimerase: dapF (OZX61_04185).
  2,3,4,5-Tetrahydrodipicolinate => N-Succinyl-2-L-amino-6-oxoheptanedioate. Succinyl-CoA + 2,3,4,5-Tetrahydrodipicolinate + H2O <=> CoA + N-Succinyl-2-L-amino-6-oxoheptanedioate (R04365, EC 2.3.1.117). Catalysed by 2,3,4,5-tetrahydropyridine-2,6-dicarboxylate N-succinyltransferase: dapD (OZX61_07875).
